One subsystem of 111015.3 (emmamglass/ProbioticsAndWomensHealth), a genome-scale metabolic model of Actinomyces radicidentis: 28 reactions and 30 genes.
The model file names no subsystems; reactions are grouped by the subsystem or pathway that their identifiers have in BiGG, VMH, KEGG or MetaCyc, so a group may be only a fragment of its pathway.
The model names genes by KEGG entries, such as tez:BKM78_06195. These are probably homologs, not this organism's own genes.

1. L-Cystine L-Cysteine-Lyase (Deaminating), EC 4.4.1.1, 4.4.1.8
   L-Cystine + H2O <=> Thiocysteine + NH3 + Pyruvate  (cytosol)
   Genes: tez:BKM78_06195 or acq:AM609_15045 or ard:AXF14_12820

2. 3-Mercaptopyruvate:cyanide sulfurtransferase, EC 2.8.1.2
   Sulfite + Mercaptopyruvate <=> Pyruvate + H2S2O3  (cytosol)
   Genes: ard:AXF14_02585

3. (R)-2-hydroxyacid:NAD+ oxidoreductase, EC 1.1.1.272, 1.1.1.337
   (2R)-3-Sulfolactate + NAD <=> 3-Sulfopyruvate + NADH + H+  (cytosol)
   Genes: ard:AXF14_00890

4. L-Cysteate:2-oxoglutarate aminotransferase, EC 2.6.1.1
   L-Cysteate + 2-Oxoglutarate <=> L-Glutamate + 3-Sulfopyruvate  (cytosol)
   Genes: ard:AXF14_07095 or mhd:Marky_0033

5. 3-Sulfino-L-Alanine:2-Oxoglutarate Aminotransferase, EC 2.6.1.1
   3-Sulfinoalanine + 2-Oxoglutarate <=> 3-Sulfinopyruvate + L-Glutamate  (cytosol)
   Genes: ard:AXF14_07095 or mhd:Marky_0033

6. CGT, EC 2.6.1.1, 2.6.1.3
   Mercaptopyruvate + L-Glutamate <=> 2-Oxoglutarate + L-Cysteine  (cytosol)
   Genes: ard:AXF14_07095 or mhd:Marky_0033

7. L-Cysteine Hydrogen-Sulfide-Lyase (Deaminating; Pyruvate-Forming), EC 4.1.99.1, 4.4.1.1, 4.4.1.28
   L-Cysteine + H2O => NH3 + H2S + Pyruvate + H+  (cytosol)
   Genes: tez:BKM78_06195 or acq:AM609_15045 or ard:AXF14_12820

8. Cysteine Synthase, EC 2.5.1.47, 2.5.1.65
   H2S + O-Acetyl-L-serine => Acetate + L-Cysteine  (cytosol)
   Genes: ard:AXF14_08365 or pfla:Pflav_073950

9. O-Acetyl-L-Homoserine Succinate-Lyase (Adding Cysteine), EC 2.5.1.48
   L-Cysteine + O-Acetyl-L-homoserine => Acetate + H+ + Cystathionine  (cytosol)
   Genes: ard:AXF14_04025

10. O-Succinylhomoserine (Thiol)-Lyase, EC 2.5.1.48, 4.2.99.9
   L-Cysteine + O-Succinyl-L-homoserine => Succinate + H+ + (2R)-2-azaniumyl-4-{[(2R)-2-azaniumyl-2-carboxylatoethyl]sulfanyl}butanoate  (cytosol)
   Genes: ard:AXF14_04025

11. Beta-cystathionase, EC 4.4.1.8
   (2R)-2-azaniumyl-4-{[(2R)-2-azaniumyl-2-carboxylatoethyl]sulfanyl}butanoate + H2O => Homocysteine + NH3 + Pyruvate  (cytosol)
   Genes: tez:BKM78_06195 or acq:AM609_15045 or ard:AXF14_12820

12. 5-Methyltetrahydropteroyltriglutamate---Homocysteine S-Methyltransferase, EC 2.1.1.14
   5-Methyltetrahydropteroyltri-L-glutamate + Homocysteine => Tetrahydropteroyltri-L-glutamate + L-Methionine  (cytosol)
   Genes: ard:AXF14_09265 or gry:D7I44_01340 or ard:AXF14_09270 or ard:AXF14_09260 or ard:AXF14_05840

13. Methionine Adenosyltransferase, EC 2.5.1.6
   H2O + ATP + L-Methionine => Phosphate + PPi + S-Adenosyl-L-methionine + H+  (cytosol)
   Genes: ard:AXF14_10530

14. DNA (cytosine-5-)-methyltransferase, EC 2.1.1.37
   DNA cytosine + S-Adenosyl-L-methionine <=> DNA 5-methylcytosine + S-Adenosyl-homocysteine + H+  (cytosol)
   Genes: plk:CIK06_12005 or dsw:QR90_05065

15. S-Adenosyl-L-homocysteine homocysteinylribohydrolase, EC 3.2.2.9
   H2O + S-Adenosyl-homocysteine <=> S-Ribosylhomocysteine + Adenine  (cytosol)
   Genes: bfm:BP422_16595 or ard:AXF14_04550

16. 5'-methylthioadenosine nucleosidase, EC 3.2.2.16, 3.2.2.9
   5-Methylthioadenosine + H2O <=> 5-Methylthio-D-ribose + Adenine  (cytosol)
   Genes: bfm:BP422_16595 or ard:AXF14_04550

17. S-(5-deoxy-D-ribos-5-yl)-L-homocysteine homocysteine-lyase[(4S)-4,5-dihydroxypentan-2,3-dione-forming], EC 4.4.1.21
   S-Ribosylhomocysteine => N-(3-Oxododecanoyl)homoserine lactone + Homocysteine  (cytosol)
   Genes: ard:AXF14_04495

18. ADENOSYLHOMOCYSTEINASE-RXN, EC 3.3.1.1
   H2O + S-Adenosyl-homocysteine <=> Homocysteine + Adenosine  (cytosol)
   Genes: osp:Odosp_1429

19. S-Adenosyl-L-methionine:L-homocysteine S-methyltransferase, EC 2.1.1.10
   S-Adenosyl-L-methionine + Homocysteine => S-Adenosyl-homocysteine + L-Methionine + H+  (cytosol)
   Genes: ard:AXF14_12865

20. O-Acetyl-L-Homoserine:Hydrogen Sulfide S-(3-Amino-3-Carboxypropyl)Transferase, EC 2.5.1.49, 4.2.99.10
   H2S + O-Acetyl-L-homoserine => Acetate + Homocysteine  (cytosol)
   Genes: ard:AXF14_06725

21. Serine Acetyltransferase, EC 2.3.1.30
   Acetyl-CoA + L-Serine <=> O-Acetyl-L-serine + CoA  (cytosol)
   Genes: ard:AXF14_08360 or mpl:Mpal_1220

22. Homoserine O-Succinyltransferase, EC 2.3.1.46
   L-Homoserine + Succinyl-CoA => O-Succinyl-L-homoserine + CoA  (cytosol)
   Genes: ard:AXF14_06720

23. METBALT-RXN, EC 2.5.1.48, 4.3.1.-
   H2O + O-Succinyl-L-homoserine => NH3 + Succinate + H+ + 2-Oxobutyrate  (cytosol)
   Genes: ard:AXF14_04025

24. Acetyl-CoA:L-homoserine O-acetyltransferase, EC 2.3.1.31
   Acetyl-CoA + L-Homoserine => O-Acetyl-L-homoserine + CoA  (cytosol)
   Genes: ard:AXF14_06720

25. L-Serine hydro-lyase (deaminating), EC 4.3.1.17
   L-Serine <=> Dehydroalanine + H2O  (cytosol)
   Genes: ard:AXF14_04880

26. 3-Mercaptolactate:NAD+ oxidoreductase, EC 1.1.1.27
   3-Mercaptolactate + NAD <=> NADH + H+ + Mercaptopyruvate  (cytosol)
   Genes: ard:AXF14_12585

27. Putrescine Aminopropyltransferase, EC 2.5.1.16
   S-Adenosylmethioninamine + Putrescine <=> Spermidine + H+ + 5-Methylthioadenosine  (cytosol)
   Genes: pagr:E2H98_01860

28. S-Adenosylmethioninamine:Spermidine 3-Aminopropyltransferase, EC 2.5.1.16, 2.5.1.22
   Spermine + H+ + 5-Methylthioadenosine <=> Spermidine + S-Adenosylmethioninamine  (cytosol)
   Genes: pagr:E2H98_01860

Genes: tez:BKM78_06195, acq:AM609_15045, ard:AXF14_12820, ard:AXF14_00890, ard:AXF14_08360, mpl:Mpal_1220, ard:AXF14_09265, gry:D7I44_01340, ard:AXF14_09270, ard:AXF14_09260, ard:AXF14_05840, plk:CIK06_12005, dsw:QR90_05065, bfm:BP422_16595, ard:AXF14_04550, ard:AXF14_06720, osp:Odosp_1429, pagr:E2H98_01860, ard:AXF14_08365, pfla:Pflav_073950, ard:AXF14_04495, ard:AXF14_04025, ard:AXF14_07095, mhd:Marky_0033, ard:AXF14_12865, ard:AXF14_02585, ard:AXF14_04880, ard:AXF14_12585, ard:AXF14_06725, ard:AXF14_10530

Subsystem: Cysteine and methionine metabolism